Others in Escherichia coli KTE44
Subsystem of AGORA2 Escherichia coli KTE44, a genome-scale metabolic model of Escherichia coli KTE44, version 2.01. It holds 6 reactions and 8 genes.

1. Carnityl-CoA dehydratse (CRNCDH), EC 4.2.1.149
   L-Carnitinyl-CoA <=> crotonobetainyl-CoA + Water  (cytosol)
   Genes: WGI_RS21825 or WP_001295419.1

2. 2,3-dihydroxybenzoate adenylate synthase (DHBS), EC 2.7.7.58
   2,3-Dihydroxybenzoate + ATP + proton => (2,3-Dihydroxybenzoyl)adenylate + Diphosphate  (cytosol)
   Genes: WGI_RS19040

3. Protein arginine iminohydrolase (PARGIH)
   L-Arginyl-Protein + Water + proton <=> Ammonium + Protein L-citrulline  (cytosol)
   Genes: WGI_RS19345

4. NADPH protein-disulfide oxidoreductase (PRODTHLOX)
   Nicotinamide adenine dinucleotide phosphate + Protein dithiol <=> proton + Nicotinamide adenine dinucleotide phosphate - reduced + Protein disulfide  (cytosol)
   Genes: WGI_RS23295

5. triphosphoribosyl-dephospho-CoA synthase (TPRDPCOAS)
   ATP + Dephospho-CoA + proton <=> Adenine + 2-(5-triphosphoribosyl)-3-dephospho-CoA  (cytosol)
   Genes: WP_001295473.1 or WGI_RS07400

6. Peptide-methionine thioredoxin-disulfide S-oxidoreductase (TRDOXOX)
   Water + Peptide-L-methionine + Oxidized thioredoxin <=> Peptide-L-methionine (R)-S-oxide + Reduced thioredoxin  (cytosol)
   Genes: WGI_RS12105

Genes: WGI_RS21825, WP_001295419.1, WGI_RS19040, WGI_RS19345, WGI_RS23295, WP_001295473.1, WGI_RS07400, WGI_RS12105